# Cardiolipin Biosynthesis CL(17:0/19:0/17:0/19:0) (SMP0676739)

Organism: Acinetobacter baumannii
Category: Metabolite Pathway / Metabolic
Propagated by homology from SMP0631137

## Description
Phospholipids are membrane components in E. coli. The major phospholipids of E. coli are phosphatidylethanolamine, phosphatidylglycerol, and cardiolipin. All phospholipids contain sn-glycerol-3-phosphate esterified with fatty acids at the sn-1 and sn-2 positions. The reaction starts from a glycerone phosphate (dihydroxyacetone phosphate) produced in glycolysis. The glycerone phosphate is transformed into an sn-glycerol 3-phosphate (glycerol 3 phosphate) by NADPH-driven glycerol-3-phosphate dehydrogenase. sn-Glycerol 3-phosphate is transformed to a 1-acyl-sn-glycerol 3-phosphate (lysophosphatidic acid). This can be achieved by an sn-glycerol-3-phosphate acyltransferase that interacts either with a long-chain acyl-CoA or with an acyl-[acp]. The 1-acyl-sn-glycerol 3-phosphate is transformed into a 1,2-diacyl-sn-glycerol 3-phosphate (phosphatidic acid) through a 1-acylglycerol-3-phosphate O-acyltransferase. This compound is then converted into a CPD-diacylglycerol through a CTP phosphatidate cytididyltransferase. CPD-diacylglycerol can be transformed either into an L-1-phosphatidylserine or an L-1-phosphatidylglycerol-phosphate through a phosphatidylserine synthase or a phosphatidylglycerophosphate synthase, respectively. The L-1-phosphatidylserine transforms into L-1-phosphatidylethanolamine through a phosphatidylserine decarboxylase. On the other hand, L-1-phosphatidylglycerol-phosphate gets transformed into an L-1-phosphatidyl-glycerol through a phosphatidylglycerophosphatase. These 2 products combine to produce a cardiolipin and an ethanolamine. The L-1 phosphatidyl-glycerol can also interact with cardiolipin synthase resulting in a glycerol and a cardiolipin.